Chlamydomonas reinhardtii strain CC-503_GCF_000002595.2.seed (wupeng1998/PEAR): Folate biosynthesis
Organism: Chlamydomonas reinhardtii
12 reactions and 11 genes.
The model file names no subsystems; reactions are grouped by the subsystem or pathway that their identifiers have in BiGG, VMH, KEGG or MetaCyc, so a group may be only a fragment of its pathway.

reaction | equation | compartment | EC | gene rule | PMID
chorismate:L-glutamine aminotransferase | L-Glutamine + Chorismate ⇌ L-Glutamate + ADC | cytosol | 2.6.1.85 | XP_042926177.1 or XP_042926177.1 | -
7,8-dihydropteroate:L-glutamate ligase (ADP-forming) | ATP + L-Glutamate + Dihydropteroate → ADP + Phosphate + H+ + Dihydrofolate | cytosol | 6.3.2.12, 6.3.2.17 | (XP_042924899.1 or XP_042924897.1 or XP_042926103.1) and (XP_042924899.1 or XP_042924897.1 or XP_042926103.1) | -
Tetrahydrofolate:L-glutamate gamma-ligase (ADP-forming) | ATP + L-Glutamate + Tetrahydrofolate → ADP + Phosphate + H+ + THF-L-glutamate | cytosol | 6.3.2.17 | XP_042924899.1 or XP_042924897.1 or XP_042926103.1 | -
4-amino-4-deoxychorismate pyruvate-lyase | ADC → Pyruvate + H+ + ABEE | cytosol | 4.1.3.38 | - | -
2-amino-4-hydroxy-6-hydroxymethyl-7,8-dihydropteridine-diphosphate:4-aminobenzoate 2-amino-4-hydroxydihydropteridine-6-methenyltransferase | ABEE + 2-Amino-4-hydroxy-6-hydroxymethyl-7-8-dihydropteridinediphosphate → PPi + H+ + Dihydropteroate | cytosol | 2.5.1.15 | XP_042919994.1 | -
2-amino-4-hydroxy-6-hydroxymethyl-7,8-dihydropteridine:4-aminobenzoate 2-amino-4-hydroxydihydropteridine-6-methenyltransferase | ABEE + 6-hydroxymethyl dihydropterin ⇌ H2O + Dihydropteroate | cytosol | 2.5.1.15 | XP_042919994.1 | -
GTP 8,9-hydrolase | H2O + GTP → Formamidopyrimidine nucleoside triphosphate | cytosol | 3.5.4.16 | XP_042921218.1 | -
formamidopyrimidine nucleoside triphosphate amidohydrolase | H2O + Formamidopyrimidine nucleoside triphosphate ⇌ Formate + H+ + 2,5-Diaminopyrimidine nucleoside triphosphate | cytosol | 3.5.4.16 | XP_042921218.1 | -
2,5-Diaminopyrimidine nucleoside triphosphate mutase | 2,5-Diaminopyrimidine nucleoside triphosphate ⇌ 2,5-Diamino-6-(5'-triphosphoryl-3',4'-trihydroxy-2'-oxopentyl)- amino-4-oxopyrimidine | cytosol | 3.5.4.16 | XP_042921218.1 | -
2-Amino-4-hydroxy-6-(erythro-1,2,3-trihydroxypropyl) dihydropteridine triphosphate hydrolase | 2,5-Diamino-6-(5'-triphosphoryl-3',4'-trihydroxy-2'-oxopentyl)- amino-4-oxopyrimidine → H2O + 7,8-Dihydroneopterin 3'-triphosphate | cytosol | 3.5.4.16 | XP_042921218.1 | -
2-Amino-4-hydroxy-6-(erythro-1,2,3-trihydroxypropyl) dihydropteridine triphosphate phosphohydrolase (alkaline optimum) | 3 H2O + 7,8-Dihydroneopterin 3'-triphosphate → 3 Phosphate + 3 H+ + Dihydroneopterin | cytosol | 3.1.3.1 | XP_042924914.1 or XP_042924915.1 or XP_042924916.1 or XP_001702318.1 or XP_042924964.1 | -
2-amino-4-hydroxy-6-(D-erythro-1,2,3-trihydroxypropyl)-7,8-dihydropteridine glycolaldehyde-lyase | Dihydroneopterin → Glycolaldehyde + 6-hydroxymethyl dihydropterin | cytosol | 4.1.2.25 | - | -